Triacylglycerol Degradation TG(18:1(9Z)/18:0/20:1(13Z)) (SMP0012777, PW013640)

Organism: Arabidopsis thaliana
Category: Metabolite Pathway / Metabolic

Description:
In higher plants, the primary seed storage reserve is triacylglycerol rather than carbohydrates. Thus, triacylglycerol degradation is an important pathway from which plants obtain energy for growth. First, triacylglycerol lipase, an enzyme localized to the oil body (storage vacuole) membrane, catalyzes the conversion of a triglyceride into a 1,2-diglyceride. Second, the predicted enzyme diglyceride lipase (coloured orange in the image) is theorized to catalyze the conversion of a 1,2-diglyceride iinto a 2-acylglycerol. Third, a 2-acylglycerol is spontaneously converted into a 1-monoglyceride. Fourth, acylhydrolase catalyzes the conversion of a 1-monoglyceride into glycerol. Fifth, glycerol kinase catalyzes the conversion of glycerol into glycerol 3-phosphate. Sixth, glycerol-3-phosphate dehydrogenase (coloured dark green in the image), localized to the mitochondrial inner membrane, catalyzes the conversion of glycerol 3-phosphate into glycerone phosphate.

Proteins:
glycerol kinase (NHO1, Q9M8L4); acylhydrolase (DSEL, O49523); glycerol 3-phosphate transporter (?, Z0Z000); glycerol-3-phosphate dehydrogenase (SDP6, Q9SS48); diglyceride lipase (?, Z0Z000); triacylglycerol lipase (SDP1, Q9LZA6)

Metabolites:
Adenosine diphosphate; Adenosine triphosphate; DG(18:1(9Z)/18:0/0:0); Glycerol; Glycerol 3-phosphate; Glycerone phosphate; Hydrogen Ion; MG(0:0/18:0/0:0); MG(18:0/0:0/0:0); Oleic acid; Paullinic acid; Stearic acid; TG(18:1(9Z)/18:0/20:1(13Z)); Water; an electron-transfer quinone; electron-transfer quinol

Reactions and transport:
1. Water + TG(18:1(9Z)/18:0/20:1(13Z)) => DG(18:1(9Z)/18:0/0:0) + Hydrogen Ion + Paullinic acid; catalysed by triacylglycerol lipase (SDP1); EC 3.1.1.3
2. DG(18:1(9Z)/18:0/0:0) + Water => Oleic acid + Hydrogen Ion + MG(0:0/18:0/0:0); catalysed by diglyceride lipase (?); EC 3.1.1.34/3.1.1.79
3. MG(0:0/18:0/0:0) => MG(18:0/0:0/0:0); spontaneous
4. Water + MG(18:0/0:0/0:0) => Glycerol + Stearic acid + Hydrogen Ion; catalysed by acylhydrolase (DSEL); EC 3.1.1.23
5. Glycerol + Adenosine triphosphate <=> Adenosine diphosphate + Hydrogen Ion + Glycerol 3-phosphate; catalysed by glycerol kinase (NHO1); EC 2.7.1.30
6. Transport: Glycerol 3-phosphate [Cytosol] => Glycerol 3-phosphate [Mitochondrial Inner Membrane]; transporter: glycerol 3-phosphate transporter (?)
7. Glycerol 3-phosphate + an electron-transfer quinone => Glycerone phosphate + electron-transfer quinol; catalysed by glycerol-3-phosphate dehydrogenase (SDP6); EC 1.1.5.3

Linked pathways:
diacylglycerol and triacylglycerol biosynthesis via TG(18:1(9Z)/18:0/20:1(13Z))

References:
PMID 22303259, PMID 21477884, PMID 14756771, PMID 12586344, PMID 11130712, PMID 27862469, PMID 11130713